Transport, Peroxisomal in Homo sapiens
Subsystem of mcadre_results (LewisLabUCSD/iCHO3K), a genome-scale metabolic model of Homo sapiens. It holds 79 reactions and 1 gene.

1. acetoacetate intracellular transport unknown mechanism
   Acetoacetate [cytosol] <-> Acetoacetate [peroxisome]

2. acetaldehyde peroxisomal diffusion
   Acetaldehyde [peroxisome] <-> Acetaldehyde [cytosol]

3. intracellular transport (peroxisome)
   acyl-dihydroxyacetone phosphate [cytosol] <-> acyl-dihydroxyacetone phosphate [peroxisome]

4. ADP transporter, peroxisomal
   ADP [cytosol] <-> ADP [peroxisome]

5. fatty acid intracellular transport
   adrenyl coenzyme A [cytosol] <-> adrenyl coenzyme A [peroxisome]

6. alkyl glycerol phosphate transport
   1-alkyldihydroxyacetone phosphate [cytosol] <-> 1-alkyldihydroxyacetone phosphate [peroxisome]

7. AKG transporter, peroxisome
   2-Oxoglutarate [cytosol] <-> 2-Oxoglutarate [peroxisome]

8. AMP transporter, peroxisome
   AMP [cytosol] <-> AMP [peroxisome]

9. fatty acid intracellular transport
   arachidyl coenzyme A [cytosol] <-> arachidyl coenzyme A [peroxisome]

10. fatty acid intracellular transport
   C20:4-CoA [cytosol] <-> C20:4-CoA [peroxisome]

11. D-aspartate transport, peroxisomal
   D-Aspartate [peroxisome] <-> D-Aspartate [cytosol]

12. ATP transporter, peroxisomal
   ATP [cytosol] <-> ATP [peroxisome]

13. fatty acid intracellular transport
   cervonyl coenzyme A [cytosol] <-> cervonyl coenzyme A [peroxisome]

14. fatty acid intracellular transport
   clupanodonyl CoA [cytosol] <-> clupanodonyl CoA [peroxisome]

15. CO2 peroxisomal transport
   CO2 [cytosol] <-> CO2 [peroxisome]

16. coenzyme A transport, peroxisomal
   CoA [cytosol] <-> CoA [peroxisome]

17. carnitine-propcarnitine carrier, peroxisomal
   L-Carnitine [cytosol] + propionyl-carnitine [peroxisome] -> L-Carnitine [peroxisome] + propionyl-carnitine [cytosol]

18. carnitine-acetylcarnitine carrier, peroxisomal
   O-Acetylcarnitine [peroxisome] + L-Carnitine [cytosol] -> O-Acetylcarnitine [cytosol] + L-Carnitine [peroxisome]

19. carnitine transport peroxisome to mitochondria
   4,8 dimethylnonanoyl carnitine [peroxisome] <-> 4,8 dimethylnonanoyl carnitine [mitochondrion]

20. fatty acid intracellular transport
   docosa-4,7,10,13,16-pentaenoyl coenzyme A [cytosol] <-> docosa-4,7,10,13,16-pentaenoyl coenzyme A [peroxisome]

21. bile acid intracellular transport
   Chenodeoxyglycocholate [peroxisome] <-> Chenodeoxyglycocholate [cytosol]

22. lipid, flip-flop intracellular transport
   3alpha,7alpha-Dihydroxy-5beta-cholestanate [mitochondrion] <-> 3alpha,7alpha-Dihydroxy-5beta-cholestanate [peroxisome]

23. ethanol reversible peroxisomal transport
   Ethanol [cytosol] <-> Ethanol [peroxisome]

24. FADH2 transporter, peroxisomal
   FADH2 [cytosol] <-> FADH2 [peroxisome]

25. FAD transporter, peroxisomal
   FAD [cytosol] <-> FAD [peroxisome]

26. formyl coa transport
   Formyl-CoA [peroxisome] <-> Formyl-CoA [cytosol]

27. lipid, flip-flop intracellular transport
   Farnesyl diphosphate [peroxisome] <-> Farnesyl diphosphate [cytosol]

28. lipid, flip-flop intracellular transport
   Farnesyl diphosphate [peroxisome] <-> Farnesyl diphosphate [endoplasmic reticulum]

29. bile acid intracellular transport
   glycocholate [peroxisome] <-> glycocholate [cytosol]

30. bile acid intracellular transport
   glycochenodeoxycholate [peroxisome] <-> glycochenodeoxycholate [cytosol]

31. glyoxylate transport, peroxisomal
   Glyoxylate [cytosol] <-> Glyoxylate [peroxisome]

32. glycolate transport into peroxisome
   Glycolate [cytosol] -> Glycolate [peroxisome]

33. glycine passive transport to peroxisome
   Glycine [cytosol] <-> Glycine [peroxisome]

34. hydrogen peroxide peroxisomal transport via diffusion
   Hydrogen peroxide [cytosol] <-> Hydrogen peroxide [peroxisome]

35. H2O transport, peroxisomal
   H2O [cytosol] <-> H2O [peroxisome]

36. hdd2coa intracellular transport
   trans-Hexadec-2-enoyl-CoA [cytosol] <-> trans-Hexadec-2-enoyl-CoA [peroxisome]

37. fatty acid intracellular transport
   Hexacosanoyl-CoA (n-C26:0CoA) [cytosol] <-> Hexacosanoyl-CoA (n-C26:0CoA) [peroxisome]

38. Hydroxymethylglutaryl-CoA reversible peroxisomal transport
   Hydroxymethylglutaryl-CoA [cytosol] <-> Hydroxymethylglutaryl-CoA [peroxisome]

39. hydroxypyruate transport, peroxisomal
   Hydroxypyruvate [cytosol] <-> Hydroxypyruvate [peroxisome]

40. hypoxanthine diffusion in peroxisome
   Hypoxanthine [cytosol] -> Hypoxanthine [peroxisome]

41. H transporter, peroxisome
   H+ [cytosol] <-> H+ [peroxisome]

42. fatty acid intracellular transport
   lignocericyl coenzyme A [cytosol] <-> lignocericyl coenzyme A [peroxisome]

43. L-lysine transport, peroxisomal (irreversible)
   L-Lysine [cytosol] -> L-Lysine [peroxisome]

44. NADH transporter, peroxisome
   NADH [cytosol] -> NADH [peroxisome]

45. NADPH transporter, peroxisome
   NADPH [cytosol] -> NADPH [peroxisome]

46. NADP transporter, peroxisome
   NADP+ [peroxisome] -> NADP+ [cytosol]

47. NAD transporter, peroxisome
   NADH [peroxisome] -> NADH [cytosol]

48. sodium transport via diffusion (perioxisome)
   Sodium [cytosol] <-> Sodium [peroxisome]

49. ammonia peroxisomal transport
   Ammonium [cytosol] <-> Ammonium [peroxisome]

50. fatty acid intracellular transport
   nervonyl coenzyme A [cytosol] <-> nervonyl coenzyme A [peroxisome]

51. superoxide anion transport via diffusion (peroxisome)
   Superoxide anion [cytosol] <-> Superoxide anion [peroxisome]

52. O2  transport, peroxisomal
   O2 [cytosol] <-> O2 [peroxisome]

53. fatty acid intracellular transport
   Octanoyl-CoA (n-C8:0CoA) [cytosol] <-> Octanoyl-CoA (n-C8:0CoA) [peroxisome]

54. fatty acid intracellular transport
   Octadecenoyl-CoA (n-C18:1CoA) [cytosol] <-> Octadecenoyl-CoA (n-C18:1CoA) [peroxisome]

55. oxalate transport out of peroxisome
   Oxalate [peroxisome] -> Oxalate [cytosol]

56. Phosphate transporter, peroxisome
   Phosphate [cytosol] <-> Phosphate [peroxisome]

57. fatty acid intracellular transport
   Palmitoyl-CoA (n-C16:0CoA) [cytosol] <-> Palmitoyl-CoA (n-C16:0CoA) [peroxisome]

58. Diphosphate transporter, peroxisome
   Diphosphate [cytosol] <-> Diphosphate [peroxisome]

59. pristanal peroxisomal transport
   Pristanal c [peroxisome] <-> Pristanal c [cytosol]

60. pristcoa peroxisomal transport
   pristanoyl coa [peroxisome] <-> pristanoyl coa [cytosol]

61. prist peroxisomal transport
   pristanic acid [peroxisome] <-> pristanic acid [cytosol]

62. fatty acid intracellular transport
   R total [cytosol] <-> R total [peroxisome]

63. Sarcosine transport (peroxisomal)
   Sarcosine [cytosol] -> Sarcosine [peroxisome]

64. Sterol carrier protein 2
   phytanyl coa [cytosol] <-> phytanyl coa [peroxisome]
   Genes: SCP2

65. Sterol carrier protein 2
   4,8 dimethylnonanoyl-CoA [cytosol] <-> 4,8 dimethylnonanoyl-CoA [peroxisome]
   Genes: SCP2

66. L-serine transport, peroxisomal
   L-Serine [cytosol] <-> L-Serine [peroxisome]

67. fatty acid intracellular transport
   Stearoyl-CoA (n-C18:0CoA) [cytosol] <-> Stearoyl-CoA (n-C18:0CoA) [peroxisome]

68. succinate transporter, peroxisome
   Succinate [cytosol] <-> Succinate [peroxisome]

69. bile acid intracellular transport
   taurocholic acid [peroxisome] <-> taurocholic acid [cytosol]

70. bile acid intracellular transport
   taurochenodeoxycholate [peroxisome] <-> taurochenodeoxycholate [cytosol]

71. fatty acid intracellular transport
   tetracosahexaenoyl coenzyme A [cytosol] <-> tetracosahexaenoyl coenzyme A [peroxisome]

72. fatty acid intracellular transport
   tetracosapentaenoyl coenzyme A, n-3 [cytosol] <-> tetracosapentaenoyl coenzyme A, n-3 [peroxisome]

73. fatty acid intracellular transport
   tetracosapentaenoyl coenzyme A, n-6 [cytosol] <-> tetracosapentaenoyl coenzyme A, n-6 [peroxisome]

74. fatty acid intracellular transport
   tetracosatetraenoyl coenzyme A [cytosol] <-> tetracosatetraenoyl coenzyme A [peroxisome]

75. lipid, flip-flop intracellular transport
   3alpha,7alpha,12alpha-Trihydroxy-5beta-cholestanoate [mitochondrion] <-> 3alpha,7alpha,12alpha-Trihydroxy-5beta-cholestanoate [peroxisome]

76. 2,3,4,5-Tetrahydropyridine-2-carboxylate transport, peroxisomal
   2,3,4,5-Tetrahydropyridine-2-carboxylate [cytosol] <-> 2,3,4,5-Tetrahydropyridine-2-carboxylate [peroxisome]

77. fatty acid intracellular transport
   timnodonyl coenzyme A [cytosol] <-> timnodonyl coenzyme A [peroxisome]

78. urate export from peroxisome
   Urate [peroxisome] -> Urate [cytosol]

79. xanthine diffusion in peroxisome
   Xanthine [cytosol] -> Xanthine [peroxisome]